Fatty acid metabolism - Caminibacter pacificus
KEGG pathway cpaf01212
Organism: Caminibacter pacificus (Prokaryotes > Bacteria > Campylobacterota > Caminibacter)
The steps and any description are KEGG's general ones. This genome's genes are matched to them by orthology.
Class: Pathway map

## Fatty acid biosynthesis, elongation (module M00083, complete in this genome)
1. Acetyl-[acyl-carrier protein] + Malonyl-[acyl-carrier protein] => Acetoacetyl-[acp]. Acetyl-[acyl-carrier protein] + Malonyl-[acyl-carrier protein] <=> Acetoacetyl-[acp] + CO2 + Acyl-carrier protein (R04355, EC 2.3.1.179). Catalysed by 3-oxoacyl-[acyl-carrier-protein] synthase II: C6V80_02455.
2. Acetoacetyl-[acp] => (3R)-3-Hydroxybutanoyl-[acyl-carrier protein]. (3R)-3-Hydroxybutanoyl-[acyl-carrier protein] + NADP+ <=> Acetoacetyl-[acp] + NADPH + H+ (R04533, EC 1.1.1.100). Catalysed by 3-oxoacyl-[acyl-carrier protein] reductase: fabG (C6V80_02445).
3. (3R)-3-Hydroxybutanoyl-[acyl-carrier protein] => But-2-enoyl-[acyl-carrier protein]. (3R)-3-Hydroxybutanoyl-[acyl-carrier protein] <=> But-2-enoyl-[acyl-carrier protein] + H2O (R04428, EC 4.2.1.59). Catalysed by 3-hydroxyacyl-[acyl-carrier-protein] dehydratase: fabZ (C6V80_00130).
4. But-2-enoyl-[acyl-carrier protein] => Butyryl-[acp]. Butyryl-[acp] + NAD+ <=> But-2-enoyl-[acyl-carrier protein] + NADH + H+ (R04429, EC 1.3.1.9). Catalysed by enoyl-[acyl-carrier protein] reductase I: fabI (C6V80_07485). Alternatively: Butyryl-[acp] + NADP+ <=> But-2-enoyl-[acyl-carrier protein] + NADPH + H+ (R04430, EC 1.3.1.10). Catalysed by enoyl-[acyl-carrier protein] reductase I: fabI.
5. Butyryl-[acp] + Malonyl-[acyl-carrier protein] => 3-Oxohexanoyl-[acp]. Butyryl-[acp] + Malonyl-[acyl-carrier protein] <=> 3-Oxohexanoyl-[acp] + CO2 + Acyl-carrier protein (R04952, EC 2.3.1.179). Catalysed by 3-oxoacyl-[acyl-carrier-protein] synthase II: C6V80_02455.
6. 3-Oxohexanoyl-[acp] => (3R)-3-Hydroxyhexanoyl-[acyl-carrier protein]. (3R)-3-Hydroxyhexanoyl-[acyl-carrier protein] + NADP+ <=> 3-Oxohexanoyl-[acp] + NADPH + H+ (R04953, EC 1.1.1.100). Catalysed by 3-oxoacyl-[acyl-carrier protein] reductase: fabG.
7. (3R)-3-Hydroxyhexanoyl-[acyl-carrier protein] => trans-Hex-2-enoyl-[acp]. (3R)-3-Hydroxyhexanoyl-[acyl-carrier protein] <=> trans-Hex-2-enoyl-[acp] + H2O (R04954, EC 4.2.1.59). Catalysed by 3-hydroxyacyl-[acyl-carrier-protein] dehydratase: fabZ.
8. trans-Hex-2-enoyl-[acp] => Hexanoyl-[acp]. Hexanoyl-[acp] + NAD+ <=> trans-Hex-2-enoyl-[acp] + NADH + H+ (R04955, EC 1.3.1.9). Catalysed by enoyl-[acyl-carrier protein] reductase I: fabI. Alternatively: Hexanoyl-[acp] + NADP+ <=> trans-Hex-2-enoyl-[acp] + NADPH + H+ (R04956, EC 1.3.1.10). Catalysed by enoyl-[acyl-carrier protein] reductase I: fabI.
9. Hexanoyl-[acp] + Malonyl-[acyl-carrier protein] => 3-Oxooctanoyl-[acp]. Hexanoyl-[acp] + Malonyl-[acyl-carrier protein] <=> 3-Oxooctanoyl-[acp] + CO2 + Acyl-carrier protein (R04957, EC 2.3.1.179). Catalysed by 3-oxoacyl-[acyl-carrier-protein] synthase II: C6V80_02455.
10. 3-Oxooctanoyl-[acp] => (3R)-3-Hydroxyoctanoyl-[acyl-carrier protein]. (3R)-3-Hydroxyoctanoyl-[acyl-carrier protein] + NADP+ <=> 3-Oxooctanoyl-[acp] + NADPH + H+ (R04536, EC 1.1.1.100). Catalysed by 3-oxoacyl-[acyl-carrier protein] reductase: fabG.
11. (3R)-3-Hydroxyoctanoyl-[acyl-carrier protein] => trans-Oct-2-enoyl-[acp]. (3R)-3-Hydroxyoctanoyl-[acyl-carrier protein] <=> trans-Oct-2-enoyl-[acp] + H2O (R04537, EC 4.2.1.59). Catalysed by 3-hydroxyacyl-[acyl-carrier-protein] dehydratase: fabZ.
12. trans-Oct-2-enoyl-[acp] => Octanoyl-[acp]. Octanoyl-[acp] + NAD+ <=> trans-Oct-2-enoyl-[acp] + NADH + H+ (R04958, EC 1.3.1.9). Catalysed by enoyl-[acyl-carrier protein] reductase I: fabI. Alternatively: Octanoyl-[acp] + NADP+ <=> trans-Oct-2-enoyl-[acp] + NADPH + H+ (R04959, EC 1.3.1.10). Catalysed by enoyl-[acyl-carrier protein] reductase I: fabI.
13. Octanoyl-[acp] + Malonyl-[acyl-carrier protein] => 3-Oxodecanoyl-[acp]. Octanoyl-[acp] + Malonyl-[acyl-carrier protein] <=> 3-Oxodecanoyl-[acp] + CO2 + Acyl-carrier protein (R04960, EC 2.3.1.179). Catalysed by 3-oxoacyl-[acyl-carrier-protein] synthase II: C6V80_02455.
14. 3-Oxodecanoyl-[acp] => (3R)-3-Hydroxydecanoyl-[acyl-carrier protein]. (3R)-3-Hydroxydecanoyl-[acyl-carrier protein] + NADP+ <=> 3-Oxodecanoyl-[acp] + NADPH (R04534, EC 1.1.1.100). Catalysed by 3-oxoacyl-[acyl-carrier protein] reductase: fabG.
15. (3R)-3-Hydroxydecanoyl-[acyl-carrier protein] => trans-Dec-2-enoyl-[acp]. (3R)-3-Hydroxydecanoyl-[acyl-carrier protein] <=> trans-Dec-2-enoyl-[acp] + H2O (R04535, EC 4.2.1.59). Catalysed by 3-hydroxyacyl-[acyl-carrier-protein] dehydratase: fabZ.
16. trans-Dec-2-enoyl-[acp] => Decanoyl-[acp]. Decanoyl-[acp] + NAD+ <=> trans-Dec-2-enoyl-[acp] + NADH + H+ (R04961, EC 1.3.1.9). Catalysed by enoyl-[acyl-carrier protein] reductase I: fabI. Alternatively: Decanoyl-[acp] + NADP+ <=> trans-Dec-2-enoyl-[acp] + NADPH + H+ (R04962, EC 1.3.1.10). Catalysed by enoyl-[acyl-carrier protein] reductase I: fabI.
17. Decanoyl-[acp] + Malonyl-[acyl-carrier protein] => 3-Oxododecanoyl-[acp]. Decanoyl-[acp] + Malonyl-[acyl-carrier protein] <=> 3-Oxododecanoyl-[acp] + CO2 + Acyl-carrier protein (R04963, EC 2.3.1.179). Catalysed by 3-oxoacyl-[acyl-carrier-protein] synthase II: C6V80_02455.
18. 3-Oxododecanoyl-[acp] => (3R)-3-Hydroxydodecanoyl-[acyl-carrier protein]. (3R)-3-Hydroxydodecanoyl-[acyl-carrier protein] + NADP+ <=> 3-Oxododecanoyl-[acp] + NADPH + H+ (R04964, EC 1.1.1.100). Catalysed by 3-oxoacyl-[acyl-carrier protein] reductase: fabG.
19. (3R)-3-Hydroxydodecanoyl-[acyl-carrier protein] => trans-Dodec-2-enoyl-[acp]. (3R)-3-Hydroxydodecanoyl-[acyl-carrier protein] <=> trans-Dodec-2-enoyl-[acp] + H2O (R04965, EC 4.2.1.59). Catalysed by 3-hydroxyacyl-[acyl-carrier-protein] dehydratase: fabZ.
20. trans-Dodec-2-enoyl-[acp] => Dodecanoyl-[acyl-carrier protein]. Dodecanoyl-[acyl-carrier protein] + NAD+ <=> trans-Dodec-2-enoyl-[acp] + NADH + H+ (R04724, EC 1.3.1.9). Catalysed by enoyl-[acyl-carrier protein] reductase I: fabI. Alternatively: Dodecanoyl-[acyl-carrier protein] + NADP+ <=> trans-Dodec-2-enoyl-[acp] + NADPH + H+ (R04725, EC 1.3.1.10). Catalysed by enoyl-[acyl-carrier protein] reductase I: fabI.
21. Dodecanoyl-[acyl-carrier protein] + Malonyl-[acyl-carrier protein] => 3-Oxotetradecanoyl-[acp]. Dodecanoyl-[acyl-carrier protein] + Malonyl-[acyl-carrier protein] <=> 3-Oxotetradecanoyl-[acp] + CO2 + Acyl-carrier protein (R04726, EC 2.3.1.179). Catalysed by 3-oxoacyl-[acyl-carrier-protein] synthase II: C6V80_02455.
22. 3-Oxotetradecanoyl-[acp] => (3R)-3-Hydroxytetradecanoyl-[acyl-carrier protein]. (3R)-3-Hydroxytetradecanoyl-[acyl-carrier protein] + NADP+ <=> 3-Oxotetradecanoyl-[acp] + NADPH + H+ (R04566, EC 1.1.1.100). Catalysed by 3-oxoacyl-[acyl-carrier protein] reductase: fabG.
23. (3R)-3-Hydroxytetradecanoyl-[acyl-carrier protein] => trans-Tetradec-2-enoyl-[acp]. (3R)-3-Hydroxytetradecanoyl-[acyl-carrier protein] <=> trans-Tetradec-2-enoyl-[acp] + H2O (R04568, EC 4.2.1.59). Catalysed by 3-hydroxyacyl-[acyl-carrier-protein] dehydratase: fabZ.
24. trans-Tetradec-2-enoyl-[acp] => Tetradecanoyl-[acp]. Tetradecanoyl-[acp] + NAD+ <=> trans-Tetradec-2-enoyl-[acp] + NADH + H+ (R04966, EC 1.3.1.9). Catalysed by enoyl-[acyl-carrier protein] reductase I: fabI. Alternatively: Tetradecanoyl-[acp] + NADP+ <=> trans-Tetradec-2-enoyl-[acp] + NADPH + H+ (R04967, EC 1.3.1.10). Catalysed by enoyl-[acyl-carrier protein] reductase I: fabI.
25. Tetradecanoyl-[acp] + Malonyl-[acyl-carrier protein] => 3-Oxohexadecanoyl-[acp]. Tetradecanoyl-[acp] + Malonyl-[acyl-carrier protein] <=> 3-Oxohexadecanoyl-[acp] + CO2 + Acyl-carrier protein (R04968, EC 2.3.1.179). Catalysed by 3-oxoacyl-[acyl-carrier-protein] synthase II: C6V80_02455.
26. 3-Oxohexadecanoyl-[acp] => (3R)-3-Hydroxypalmitoyl-[acyl-carrier protein]. (3R)-3-Hydroxypalmitoyl-[acyl-carrier protein] + NADP+ <=> 3-Oxohexadecanoyl-[acp] + NADPH + H+ (R04543, EC 1.1.1.100). Catalysed by 3-oxoacyl-[acyl-carrier protein] reductase: fabG.
27. (3R)-3-Hydroxypalmitoyl-[acyl-carrier protein] => trans-Hexadec-2-enoyl-[acp]. (3R)-3-Hydroxypalmitoyl-[acyl-carrier protein] <=> trans-Hexadec-2-enoyl-[acp] + H2O (R04544, EC 4.2.1.59). Catalysed by 3-hydroxyacyl-[acyl-carrier-protein] dehydratase: fabZ.
28. trans-Hexadec-2-enoyl-[acp] => Hexadecanoyl-[acp]. Hexadecanoyl-[acp] + NAD+ <=> trans-Hexadec-2-enoyl-[acp] + NADH + H+ (R04969, EC 1.3.1.9). Catalysed by enoyl-[acyl-carrier protein] reductase I: fabI. Alternatively: Hexadecanoyl-[acp] + NADP+ <=> trans-Hexadec-2-enoyl-[acp] + NADPH + H+ (R04970, EC 1.3.1.10). Catalysed by enoyl-[acyl-carrier protein] reductase I: fabI.

## Fatty acid biosynthesis, initiation (module M00082, complete in this genome)
1. Acetyl-CoA => Malonyl-CoA. ATP + Acetyl-CoA + HCO3- <=> ADP + Orthophosphate + Malonyl-CoA (R00742, EC 6.4.1.2). Catalysed by acetyl-CoA carboxylase, biotin carboxylase subunit: C6V80_00230; acetyl-CoA carboxylase carboxyl transferase subunit alpha: accA (C6V80_02460); acetyl-CoA carboxylase carboxyl transferase subunit beta: accD (C6V80_00200); acetyl-CoA carboxylase biotin carboxyl carrier protein: accB (C6V80_00225).
2. Malonyl-CoA => Malonyl-[acyl-carrier protein]. Malonyl-CoA + Acyl-carrier protein <=> CoA + Malonyl-[acyl-carrier protein] (R01626, EC 2.3.1.39). Catalysed by [acyl-carrier-protein] S-malonyltransferase: fabD (C6V80_06465).
3. From the substrate of step 1: Acetyl-CoA => Acetyl-[acyl-carrier protein]. Reaction R01624. No gene is listed for this step.
4. Acetyl-[acyl-carrier protein] + Malonyl-[acyl-carrier protein] => Acetoacetyl-[acp]. Reaction R04355 (C6V80_02455), as in step 1 of module M00083.
Alternative to steps 3-4: Acetyl-CoA + Malonyl-[acyl-carrier protein] => Acetoacetyl-[acp]. Acetyl-CoA + Malonyl-[acyl-carrier protein] <=> Acetoacetyl-[acp] + CoA + CO2 (R10707, EC 2.3.1.180). Catalysed by 3-oxoacyl-[acyl-carrier-protein] synthase III: C6V80_02115.

## Further reactions
Hexadecanoic acid => Palmitoyl-CoA. ATP + Hexadecanoic acid + CoA <=> AMP + Palmitoyl-CoA + Diphosphate (R01280, EC 6.2.1.3). Catalysed by long-chain-fatty-acid---CoA ligase: C6V80_02095.
Hexadecanoyl-[acp] => 3-Oxostearoyl-[acp]. Hexadecanoyl-[acp] + Malonyl-[acyl-carrier protein] <=> 3-Oxostearoyl-[acp] + Acyl-carrier protein + CO2 (R07762, EC 2.3.1.179). Catalysed by 3-oxoacyl-[acyl-carrier-protein] synthase II: C6V80_02455.
3-Oxostearoyl-[acp] => (3R)-3-Hydroxyoctadecanoyl-[acyl-carrier protein]. 3-Oxostearoyl-[acp] + NADPH + H+ <=> (3R)-3-Hydroxyoctadecanoyl-[acyl-carrier protein] + NADP+ (R07763, EC 1.1.1.100). Catalysed by 3-oxoacyl-[acyl-carrier protein] reductase: fabG.
(3R)-3-Hydroxyoctadecanoyl-[acyl-carrier protein] => (2E)-Octadecenoyl-[acp]. (3R)-3-Hydroxyoctadecanoyl-[acyl-carrier protein] <=> (2E)-Octadecenoyl-[acp] + H2O (R07764, EC 2.3.1.-, 4.2.1.-). Catalysed by 3-hydroxyacyl-[acyl-carrier-protein] dehydratase: fabZ.
(2E)-Octadecenoyl-[acp] => Octadecanoyl-[acyl-carrier protein]. (2E)-Octadecenoyl-[acp] + NADH + H+ <=> Octadecanoyl-[acyl-carrier protein] + NAD+ (R07765, EC 1.3.1.9). Catalysed by enoyl-[acyl-carrier protein] reductase I: fabI.

## Modules complete in this genome
beta-Oxidation, acyl-CoA synthesis (M00086)
Fatty acid biosynthesis, initiation (M00082)
Fatty acid biosynthesis, elongation (M00083)
